AGORA2 Staphylococcus epidermidis NIHLM095: Citric acid cycle
Organism: Staphylococcus epidermidis NIHLM095
21 reactions and 30 genes.

1. aconitase (half-reaction A, Citrate hydro-lyase) (ACONTa), EC 4.2.1.3
   Citrate <-> cis-Aconitate + H2O  (cytosol)
   Genes: unknown gene and (HMPREF9995_RS04700 or WP_002493657.1)

2. aconitase (half-reaction B, Isocitrate hydro-lyase) (ACONTb), EC 4.2.1.3
   cis-Aconitate + H2O <-> Isocitrate  (cytosol)
   Genes: unknown gene and (WP_002493657.1 or HMPREF9995_RS04700)

3. isocitrate dehydrogenase NAD irreversible (ICDHxi)
   Isocitrate + NAD+ -> 2-Oxoglutarate + CO2 + NADH  (cytosol)

4. 2-oxoglutarate synthase (rev) (OOR2r), EC 1.2.7.3
   CO2 + Reduced ferredoxin + Succinyl-CoA <-> 2-Oxoglutarate + CoA + Oxidized ferredoxin + H+  (cytosol)
   Genes: 979199.3.1041_14.peg

5. 2-oxoglutarate dehydrogenase (r0163c), EC 1.2.4.2
   2-Oxoglutarate + H+ + Thiamine diphosphate -> 3-Carboxy-1-hydroxypropyl-ThPP + CO2  (cytosol)
   Genes: 979199.3.864_11.peg or 979199.3.865_12.peg

6. 3-Carboxy-1-hydroxypropyl-ThPP:lipoamide (3CARLPDH), EC 1.2.4.2
   3-Carboxy-1-hydroxypropyl-ThPP + lipoamide <-> S-Succinyldihydrolipoamide + Thiamine diphosphate  (cytosol)
   Genes: 979199.3.864_11.peg or 979199.3.865_12.peg

7. Isocitrate Dehydrogenase (NADP) (ICDHy), EC 1.1.1.42
   Isocitrate + NADP+ -> 2-Oxoglutarate + CO2 + NADPH  (cytosol)
   Genes: 979199.3.1525_7.peg

8. Oxaloacetate synthase, reversible (OAASr), EC 2.3.3.1, 2.3.3.3, 4.1.3.7
   Citrate + CoA + H+ <-> Acetyl-CoA + H2O + Oxaloacetate  (cytosol)
   Genes: 979199.3.1526.peg

9. Malate Dehydrogenase (MDH), EC 1.1.1.299, 1.1.1.37
   L-malate + NAD+ <-> H+ + NADH + Oxaloacetate  (cytosol)
   Genes: 979199.3.610_38.peg

10. phosphoenolpyruvate carboxykinase (PPCK), EC 4.1.1.49
   ATP + Oxaloacetate -> ADP + CO2 + Phosphoenolpyruvate  (cytosol)
   Genes: 979199.3.1613_20.peg

11. succinate dehyrdogenase (SUCD4), EC 1.3.99.1
   FADH2 + Ubiquinone-8 <-> FAD + Ubiquinol-8  (cytosol)
   Genes: ((WP_002473284.1 or HMPREF9995_RS05820) and HMPREF9995_RS05815) or HMPREF9995_RS05825

12. fumarate reductase (FRD7), EC 1.3.99.1
   Fumarate + Ubiquinol-8 -> Ubiquinone-8 + Succinate  (cytosol)

13. succinate dehydrogenase (SUCD1i)
   FAD + Succinate -> FADH2 + Fumarate  (cytosol)
   Genes: (HMPREF9995_RS05820 or WP_002473284.1) and HMPREF9995_RS05815 and HMPREF9995_RS05825

14. Fumarase (FUM), EC 4.2.1.2
   Fumarate + H2O <-> L-malate  (cytosol)
   Genes: 979199.3.1646_36.peg

15. (S)-Malate:FAD oxidoreductase, irreversible (MALFADOi)
   FAD + L-malate -> FADH2 + Oxaloacetate  (cytosol)
   Genes: WP_002456641.1 or HMPREF9995_RS01025 or HMPREF9995_RS08385 or WP_002493814.1 or HMPREF9995_RS08800 or WP_002470281.1 or WP_002477341.1 or HMPREF9995_RS06305

16. Malate dehydrogenase (ubiquinone 8 as acceptor) (MDH2), EC 1.1.5.4
   L-malate + Ubiquinone-8 -> Oxaloacetate + Ubiquinol-8  (cytosol)
   Genes: 979199.3.1275_40.peg or 979199.3.1697_40.peg or 979199.3.208_40.peg

17. Malate dehydrogenase (menaquinone 8 as acceptor) (MDH3), EC 1.1.5.4
   L-malate + Menaquinone 8 -> Menaquinol 8 + Oxaloacetate  (cytosol)
   Genes: 979199.3.1275_40.peg or 979199.3.1697_40.peg or 979199.3.208_40.peg

18. succinate dehydrogenase (irreversible) (SUCDi), EC 1.3.5.2
   Ubiquinone-8 + Succinate -> Fumarate + Ubiquinol-8  (cytosol)
   Genes: 979199.3.1169_28.peg or 979199.3.1170_27.peg or 979199.3.1171_32.peg

19. succinate dehydrogenase (irreversible) (menaquinone8) (SUCDimq)
   Menaquinone 8 + Succinate -> Fumarate + Menaquinol 8  (cytosol)
   Genes: 979199.3.1169_28.peg or 979199.3.1170_27.peg or 979199.3.1171_32.peg

20. succinyl-CoA synthetase (ADP-forming) (SUCOAS), EC 6.2.1.5
   ATP + CoA + Succinate <-> ADP + phosphate + Succinyl-CoA  (cytosol)
   Genes: 979199.3.1084_20.peg or 979199.3.1085_21.peg

21. succinyl-CoA:enzyme N6-(dihydrolipoyl)lysine S-succinyltransferase, irreversible (r0556ci)
   dihydrolipoamide + Succinyl-CoA -> S-Succinyldihydrolipoamide + CoA  (cytosol)
   Genes: 979199.3.864_11.peg or 979199.3.865_12.peg

Genes: 979199.3.864_11.peg, 979199.3.865_12.peg, HMPREF9995_RS04700, WP_002493657.1, 979199.3.1646_36.peg, 979199.3.1525_7.peg, WP_002456641.1, HMPREF9995_RS01025, HMPREF9995_RS08385, WP_002493814.1, HMPREF9995_RS08800, WP_002470281.1, WP_002477341.1, HMPREF9995_RS06305, 979199.3.610_38.peg, 979199.3.1275_40.peg, 979199.3.1697_40.peg, 979199.3.208_40.peg, 979199.3.1526.peg, 979199.3.1041_14.peg, 979199.3.1613_20.peg, HMPREF9995_RS05820, WP_002473284.1, HMPREF9995_RS05815, HMPREF9995_RS05825, 979199.3.1169_28.peg, 979199.3.1170_27.peg, 979199.3.1171_32.peg, 979199.3.1084_20.peg, 979199.3.1085_21.peg